One subsystem of HMR_ecModel (SysBioChalmers/EnzymeConstrained_humanModels), a genome-scale metabolic model of an organism or community that the file does not name: 23767 reactions (part 89 of 108).
The model file names no subsystems; reactions are grouped by the subsystem or pathway that their identifiers have in BiGG, VMH, KEGG or MetaCyc, so a group may be only a fragment of its pathway.

reaction | equation | compartment | EC | gene rule | PMID
(reversible) (No11) | 2.02758e-07 prot_P78417 [extracellular] + pmet_HMR_6883_REV [cytosol] -> 5-S-glutathionyl-L-dopa [cytosol] | several | - | - | -
(reversible) (No12) | 2.02758e-07 prot_O60760 [extracellular] + pmet_HMR_6883_REV [cytosol] -> 5-S-glutathionyl-L-dopa [cytosol] | several | - | - | -
(reversible) (No13) | 2.02758e-07 prot_Q03013 [extracellular] + pmet_HMR_6883_REV [cytosol] -> 5-S-glutathionyl-L-dopa [cytosol] | several | - | - | -
(reversible) (No14) | 2.02758e-07 prot_O15217 [extracellular] + pmet_HMR_6883_REV [cytosol] -> 5-S-glutathionyl-L-dopa [cytosol] | several | - | - | -
(reversible) (No15) | 2.02758e-07 prot_Q16772 [extracellular] + pmet_HMR_6883_REV [cytosol] -> 5-S-glutathionyl-L-dopa [cytosol] | several | - | - | -
(reversible) (No16) | 2.02758e-07 prot_Q7RTV2 [extracellular] + pmet_HMR_6883_REV [cytosol] -> 5-S-glutathionyl-L-dopa [cytosol] | several | - | - | -
(reversible) (No17) | 2.02758e-07 prot_Q9Y2Q3 [extracellular] + pmet_HMR_6883_REV [cytosol] -> 5-S-glutathionyl-L-dopa [cytosol] | several | - | - | -
(reversible) (No18) | 2.02758e-07 prot_P28161 [extracellular] + pmet_HMR_6883_REV [cytosol] -> 5-S-glutathionyl-L-dopa [cytosol] | several | - | - | -
(reversible) (No19) | 2.02758e-07 prot_P08263 [extracellular] + pmet_HMR_6883_REV [cytosol] -> 5-S-glutathionyl-L-dopa [cytosol] | several | - | - | -
(reversible) (No20) | 2.02758e-07 prot_P09210 [extracellular] + pmet_HMR_6883_REV [cytosol] -> 5-S-glutathionyl-L-dopa [cytosol] | several | - | - | -
(reversible) (No1) | 2.02758e-07 prot_P10620 [extracellular] + pmet_HMR_6886_REV [cytosol] -> 5-S-glutathionyl-dopachrome hydroquinone [cytosol] | several | - | - | -
(reversible) (No2) | 2.02758e-07 prot_Q9H4Y5 [extracellular] + pmet_HMR_6886_REV [cytosol] -> 5-S-glutathionyl-dopachrome hydroquinone [cytosol] | several | - | - | -
(reversible) (No3) | 2.02758e-07 prot_P09211 [extracellular] + pmet_HMR_6886_REV [cytosol] -> 5-S-glutathionyl-dopachrome hydroquinone [cytosol] | several | - | - | -
(reversible) (No4) | 2.02758e-07 prot_Q99735 [extracellular] + pmet_HMR_6886_REV [cytosol] -> 5-S-glutathionyl-dopachrome hydroquinone [cytosol] | several | - | - | -
(reversible) (No5) | 2.02758e-07 prot_P0CG30 [extracellular] + pmet_HMR_6886_REV [cytosol] -> 5-S-glutathionyl-dopachrome hydroquinone [cytosol] | several | - | - | -
(reversible) (No6) | 2.02758e-07 prot_O43708 [extracellular] + pmet_HMR_6886_REV [cytosol] -> 5-S-glutathionyl-dopachrome hydroquinone [cytosol] | several | - | - | -
(reversible) (No7) | 2.02758e-07 prot_P09488 [extracellular] + pmet_HMR_6886_REV [cytosol] -> 5-S-glutathionyl-dopachrome hydroquinone [cytosol] | several | - | - | -
(reversible) (No8) | 2.02758e-07 prot_P46439 [extracellular] + pmet_HMR_6886_REV [cytosol] -> 5-S-glutathionyl-dopachrome hydroquinone [cytosol] | several | - | - | -
(reversible) (No9) | 2.02758e-07 prot_P21266 [extracellular] + pmet_HMR_6886_REV [cytosol] -> 5-S-glutathionyl-dopachrome hydroquinone [cytosol] | several | - | - | -
(reversible) (No10) | 2.02758e-07 prot_O14880 [extracellular] + pmet_HMR_6886_REV [cytosol] -> 5-S-glutathionyl-dopachrome hydroquinone [cytosol] | several | - | - | -
(reversible) (No11) | 2.02758e-07 prot_P78417 [extracellular] + pmet_HMR_6886_REV [cytosol] -> 5-S-glutathionyl-dopachrome hydroquinone [cytosol] | several | - | - | -
(reversible) (No12) | 2.02758e-07 prot_O60760 [extracellular] + pmet_HMR_6886_REV [cytosol] -> 5-S-glutathionyl-dopachrome hydroquinone [cytosol] | several | - | - | -
(reversible) (No13) | 2.02758e-07 prot_Q03013 [extracellular] + pmet_HMR_6886_REV [cytosol] -> 5-S-glutathionyl-dopachrome hydroquinone [cytosol] | several | - | - | -
(reversible) (No14) | 2.02758e-07 prot_O15217 [extracellular] + pmet_HMR_6886_REV [cytosol] -> 5-S-glutathionyl-dopachrome hydroquinone [cytosol] | several | - | - | -
(reversible) (No15) | 2.02758e-07 prot_Q16772 [extracellular] + pmet_HMR_6886_REV [cytosol] -> 5-S-glutathionyl-dopachrome hydroquinone [cytosol] | several | - | - | -
(reversible) (No16) | 2.02758e-07 prot_Q7RTV2 [extracellular] + pmet_HMR_6886_REV [cytosol] -> 5-S-glutathionyl-dopachrome hydroquinone [cytosol] | several | - | - | -
(reversible) (No17) | 2.02758e-07 prot_Q9Y2Q3 [extracellular] + pmet_HMR_6886_REV [cytosol] -> 5-S-glutathionyl-dopachrome hydroquinone [cytosol] | several | - | - | -
(reversible) (No18) | 2.02758e-07 prot_P28161 [extracellular] + pmet_HMR_6886_REV [cytosol] -> 5-S-glutathionyl-dopachrome hydroquinone [cytosol] | several | - | - | -
(reversible) (No19) | 2.02758e-07 prot_P08263 [extracellular] + pmet_HMR_6886_REV [cytosol] -> 5-S-glutathionyl-dopachrome hydroquinone [cytosol] | several | - | - | -
(reversible) (No20) | 2.02758e-07 prot_P09210 [extracellular] + pmet_HMR_6886_REV [cytosol] -> 5-S-glutathionyl-dopachrome hydroquinone [cytosol] | several | - | - | -
(reversible) (No1) | 4.14594e-07 prot_P17174 [extracellular] + pmet_HMR_3912_REV [cytosol] -> AKG [cytosol] + cysteine [cytosol] | several | - | - | -
(reversible) (No2) | 1.18708e-06 prot_P00505 [extracellular] + pmet_HMR_3912_REV [cytosol] -> AKG [cytosol] + cysteine [cytosol] | several | - | - | -
(reversible) (No1) | 2.20109e-08 prot_P27169 [extracellular] + pmet_HMR_3920_REV [cytosol] -> H2O [cytosol] + homocysteine-thiolactone [cytosol] | several | - | - | -
(reversible) (No2) | 2.20109e-08 prot_Q15166 [extracellular] + pmet_HMR_3920_REV [cytosol] -> H2O [cytosol] + homocysteine-thiolactone [cytosol] | several | - | - | -
(reversible) (No3) | 5.81368e-08 prot_Q15165 [extracellular] + pmet_HMR_3920_REV [cytosol] -> H2O [cytosol] + homocysteine-thiolactone [cytosol] | several | - | - | -
(reversible) (No1) | 5.96474e-06 prot_Q674R7 [extracellular] + pmet_HMR_3995_REV [cytosol] -> cystine [cytosol] + H+ [cytosol] + NADPH [cytosol] | several | - | - | -
(reversible) (No2) | 5.96474e-06 prot_Q9NNW7 [extracellular] + pmet_HMR_3995_REV [cytosol] -> cystine [cytosol] + H+ [cytosol] + NADPH [cytosol] | several | - | - | -
(reversible) (No3) | 5.96474e-06 prot_Q86VQ6 [extracellular] + pmet_HMR_3995_REV [cytosol] -> cystine [cytosol] + H+ [cytosol] + NADPH [cytosol] | several | - | - | -
(reversible) (No4) | 5.96474e-06 prot_Q16881 [extracellular] + pmet_HMR_3995_REV [cytosol] -> cystine [cytosol] + H+ [cytosol] + NADPH [cytosol] | several | - | - | -
(reversible) (No1) | 1.04154e-06 prot_P07195 [extracellular] + pmet_HMR_6519_REV [cytosol] -> 3-mercaptolactate [cytosol] + NAD+ [cytosol] | several | - | - | -
(reversible) (No2) | 1.04154e-06 prot_Q8IX04 [extracellular] + pmet_HMR_6519_REV [cytosol] -> 3-mercaptolactate [cytosol] + NAD+ [cytosol] | several | - | - | -
(reversible) (No3) | 1.04154e-06 prot_P07864 [extracellular] + pmet_HMR_6519_REV [cytosol] -> 3-mercaptolactate [cytosol] + NAD+ [cytosol] | several | - | - | -
(reversible) (No4) | 1.04154e-06 prot_Q6ZMR3 [extracellular] + pmet_HMR_6519_REV [cytosol] -> 3-mercaptolactate [cytosol] + NAD+ [cytosol] | several | - | - | -
(reversible) (No5) | 1.04154e-06 prot_Q9BYZ2 [extracellular] + pmet_HMR_6519_REV [cytosol] -> 3-mercaptolactate [cytosol] + NAD+ [cytosol] | several | - | - | -
(reversible) (No1) | 1.213e-06 prot_P25325 [extracellular] + pmet_HMR_6520_REV [mitochondria] -> hydrogen-cyanide [mitochondria] + thiosulfate [mitochondria] | several | - | - | -
(reversible) (No2) | 6.94444e-07 prot_Q16762 [extracellular] + pmet_HMR_6520_REV [mitochondria] -> hydrogen-cyanide [mitochondria] + thiosulfate [mitochondria] | several | - | - | -
(reversible) (No1) | 2.95508e-05 prot_P21953 [extracellular] + pmet_HMR_6523_REV [cytosol] -> H2O2 [cytosol] + thiocyanate [cytosol] | several | - | - | -
(reversible) (No2) | 3.08985e-07 prot_P09622 [extracellular] + pmet_HMR_6523_REV [cytosol] -> H2O2 [cytosol] + thiocyanate [cytosol] | several | - | - | -
(reversible) (No3) | 1.32749e-08 prot_P30041 [extracellular] + pmet_HMR_6523_REV [cytosol] -> H2O2 [cytosol] + thiocyanate [cytosol] | several | - | - | -
(reversible) (No4) | 2.04248e-05 prot_P11678 [extracellular] + pmet_HMR_6523_REV [cytosol] -> H2O2 [cytosol] + thiocyanate [cytosol] | several | - | - | -
(reversible) (No5) | 2.04248e-05 prot_Q92626 [extracellular] + pmet_HMR_6523_REV [cytosol] -> H2O2 [cytosol] + thiocyanate [cytosol] | several | - | - | -
(reversible) (No6) | 3.08985e-07 prot_Q6ZNR0 [extracellular] + pmet_HMR_6523_REV [cytosol] -> H2O2 [cytosol] + thiocyanate [cytosol] | several | - | - | -
(reversible) (No7) | 2.04248e-05 prot_A1KZ92 [extracellular] + pmet_HMR_6523_REV [cytosol] -> H2O2 [cytosol] + thiocyanate [cytosol] | several | - | - | -
(reversible) (No8) | 2.04248e-05 prot_P22079 [extracellular] + pmet_HMR_6523_REV [cytosol] -> H2O2 [cytosol] + thiocyanate [cytosol] | several | - | - | -
(reversible) (No9) | 2.95508e-05 prot_P12694 [extracellular] + pmet_HMR_6523_REV [cytosol] -> H2O2 [cytosol] + thiocyanate [cytosol] | several | - | - | -
(reversible) (No1) | 4.14594e-07 prot_P17174 [extracellular] + pmet_HMR_8066_REV [cytosol] -> 3-sulfopyruvate [cytosol] + glutamate [cytosol] | several | - | - | -
(reversible) (No2) | 6.31313e-07 prot_P00505 [extracellular] + pmet_HMR_8066_REV [cytosol] -> 3-sulfopyruvate [cytosol] + glutamate [cytosol] | several | - | - | -
(reversible) (No1) | 5.12505e-07 prot_P40925 [extracellular] + pmet_HMR_8068_REV [cytosol] -> (S)-3-sulfolactate [cytosol] + NAD+ [cytosol] | several | - | - | -
(reversible) (No2) | 5.44662e-07 prot_Q5I0G3 [extracellular] + pmet_HMR_8068_REV [cytosol] -> (S)-3-sulfolactate [cytosol] + NAD+ [cytosol] | several | - | - | -
(reversible) (No1) | 2.38368e-06 prot_P40939 [extracellular] + pmet_HMR_4735_REV [mitochondria] -> acrylyl-CoA [mitochondria] + H2O [mitochondria] | several | - | - | -
(reversible) (No2) | 1.46199e-05 prot_P30084 [extracellular] + pmet_HMR_4735_REV [mitochondria] -> acrylyl-CoA [mitochondria] + H2O [mitochondria] | several | - | - | -
(reversible) (No1) | 5.96474e-06 prot_Q9NNW7 [extracellular] + pmet_HMR_7131_REV [cytosol] -> 5 H+ [cytosol] + 3 NADPH [cytosol] + selenite [cytosol] | several | - | - | -
(reversible) (No2) | 5.96474e-06 prot_Q86VQ6 [extracellular] + pmet_HMR_7131_REV [cytosol] -> 5 H+ [cytosol] + 3 NADPH [cytosol] + selenite [cytosol] | several | - | - | -
(reversible) (No3) | 5.96474e-06 prot_Q16881 [extracellular] + pmet_HMR_7131_REV [cytosol] -> 5 H+ [cytosol] + 3 NADPH [cytosol] + selenite [cytosol] | several | - | - | -
(reversible) (No1) | 4.16708e-08 prot_P23526 [extracellular] + pmet_HMR_7136_REV [cytosol] -> H2O [cytosol] + se-adenosyl-L-selenohomocysteine [cytosol] | several | - | - | -
(reversible) (No2) | 4.16708e-08 prot_Q96HN2 [extracellular] + pmet_HMR_7136_REV [cytosol] -> H2O [cytosol] + se-adenosyl-L-selenohomocysteine [cytosol] | several | - | - | -
(reversible) (No3) | 4.16708e-08 prot_O43865 [extracellular] + pmet_HMR_7136_REV [cytosol] -> H2O [cytosol] + se-adenosyl-L-selenohomocysteine [cytosol] | several | - | - | -
(reversible) (No1) | 4.17084e-07 prot_Q9NZL9 [extracellular] + pmet_HMR_7139_REV [cytosol] -> ATP [cytosol] + H+ [cytosol] + H2O [cytosol] + selenomethionine [cytosol] | several | - | - | -
(reversible) (No2) | 4.17084e-07 prot_Q00266 [extracellular] + pmet_HMR_7139_REV [cytosol] -> ATP [cytosol] + H+ [cytosol] + H2O [cytosol] + selenomethionine [cytosol] | several | - | - | -
(reversible) (No3) | 4.17084e-07 prot_P31153 [extracellular] + pmet_HMR_7139_REV [cytosol] -> ATP [cytosol] + H+ [cytosol] + H2O [cytosol] + selenomethionine [cytosol] | several | - | - | -
(reversible) (No1) | 6.82501e-06 prot_P16219 [extracellular] + pmet_HMR_3783_REV [mitochondria] -> 2-methylbutyryl-CoA [mitochondria] + ubiquinone [mitochondria] | several | - | - | -
(reversible) (No2) | 6.82501e-06 prot_P45954 [extracellular] + pmet_HMR_3783_REV [mitochondria] -> 2-methylbutyryl-CoA [mitochondria] + ubiquinone [mitochondria] | several | - | - | -
(reversible) (No1) | 6.17284e-06 prot_Q9BYV1 [extracellular] + pmet_HMR_3792_REV [mitochondria] -> 2-methyl-3-oxopropanoate [mitochondria] + glutamate [mitochondria] | several | - | - | -
(reversible) (No2) | 9.52381e-06 prot_P80404 [extracellular] + pmet_HMR_3792_REV [mitochondria] -> 2-methyl-3-oxopropanoate [mitochondria] + glutamate [mitochondria] | several | - | - | -
(reversible) (No1) | 1.91703e-06 prot_Q9H6R3 [extracellular] + pmet_HMR_3796_REV [mitochondria] -> AMP [mitochondria] + propanoyl-CoA [mitochondria] | several | - | - | -
(reversible) (No2) | 1.91703e-06 prot_Q9NR19 [extracellular] + pmet_HMR_3796_REV [mitochondria] -> AMP [mitochondria] + propanoyl-CoA [mitochondria] | several | - | - | -
(reversible) (No3) | 1.91703e-06 prot_Q9NUB1 [extracellular] + pmet_HMR_3796_REV [mitochondria] -> AMP [mitochondria] + propanoyl-CoA [mitochondria] | several | - | - | -
(reversible) (No1) | 5.44662e-07 prot_Q99714 [extracellular] + pmet_HMR_3823_REV [mitochondria] -> (S)-3-hydroxy-2-methylbutyryl-CoA [mitochondria] + NAD+ [mitochondria] | several | - | - | -
(reversible) (No2) | 5.44662e-07 prot_Q16836 [extracellular] + pmet_HMR_3823_REV [mitochondria] -> (S)-3-hydroxy-2-methylbutyryl-CoA [mitochondria] + NAD+ [mitochondria] | several | - | - | -
(reversible) (No1) | 2.89352e-08 prot_O95749 [extracellular] + pmet_HMR_1532_REV [cytosol] -> PPi [cytosol] + trans,trans,cis-geranyl-geranyl-pp [cytosol] | several | - | - | -
(reversible) (No2) | 0.000244279 prot_P14324 [extracellular] + pmet_HMR_1532_REV [cytosol] -> PPi [cytosol] + trans,trans,cis-geranyl-geranyl-pp [cytosol] | several | - | - | -
(reversible) (No1) | 4.89908e-05 prot_O60704 [extracellular] + pmet_HMR_7619_REV [cytosol] -> [protein]-L-tyrosine [cytosol] + PAPS [cytosol] | several | - | - | -
(reversible) (No2) | 4.89908e-05 prot_O60507 [extracellular] + pmet_HMR_7619_REV [cytosol] -> [protein]-L-tyrosine [cytosol] + PAPS [cytosol] | several | - | - | -
(reversible) (No1) | 9.92063e-07 prot_Q9P2R7 [extracellular] + pmet_HMR_8662_REV [mitochondria] -> CoA [mitochondria] + GTP [mitochondria] + itaconate [mitochondria] | several | - | - | -
(reversible) (No2) | 9.92063e-07 prot_P53597 [extracellular] + pmet_HMR_8662_REV [mitochondria] -> CoA [mitochondria] + GTP [mitochondria] + itaconate [mitochondria] | several | - | - | -
(reversible) (No3) | 6.75858e-07 prot_Q96I99 [extracellular] + pmet_HMR_8662_REV [mitochondria] -> CoA [mitochondria] + GTP [mitochondria] + itaconate [mitochondria] | several | - | - | -
(reversible) (No1) | 4.72411e-06 prot_Q9P2R7 [extracellular] + pmet_HMR_8663_REV [mitochondria] -> ADP [mitochondria] + itaconyl-CoA [mitochondria] + Pi [mitochondria] | several | - | - | -
(reversible) (No2) | 4.72411e-06 prot_P53597 [extracellular] + pmet_HMR_8663_REV [mitochondria] -> ADP [mitochondria] + itaconyl-CoA [mitochondria] + Pi [mitochondria] | several | - | - | -
(reversible) (No3) | 4.62963e-05 prot_Q96I99 [extracellular] + pmet_HMR_8663_REV [mitochondria] -> ADP [mitochondria] + itaconyl-CoA [mitochondria] + Pi [mitochondria] | several | - | - | -
(reversible) (No1) | 4.72411e-06 prot_Q9P2R7 [extracellular] + pmet_HMR_8667_REV [mitochondria] -> ADP [mitochondria] + mesaconyl-CoA [mitochondria] + Pi [mitochondria] | several | - | - | -
(reversible) (No2) | 4.72411e-06 prot_P53597 [extracellular] + pmet_HMR_8667_REV [mitochondria] -> ADP [mitochondria] + mesaconyl-CoA [mitochondria] + Pi [mitochondria] | several | - | - | -
(reversible) (No3) | 4.62963e-05 prot_Q96I99 [extracellular] + pmet_HMR_8667_REV [mitochondria] -> ADP [mitochondria] + mesaconyl-CoA [mitochondria] + Pi [mitochondria] | several | - | - | -
(reversible) (No1) | 9.92063e-07 prot_Q9P2R7 [extracellular] + pmet_HMR_8668_REV [mitochondria] -> CoA [mitochondria] + GTP [mitochondria] + mesaconate [mitochondria] | several | - | - | -
(reversible) (No2) | 9.92063e-07 prot_P53597 [extracellular] + pmet_HMR_8668_REV [mitochondria] -> CoA [mitochondria] + GTP [mitochondria] + mesaconate [mitochondria] | several | - | - | -
(reversible) (No3) | 6.75858e-07 prot_Q96I99 [extracellular] + pmet_HMR_8668_REV [mitochondria] -> CoA [mitochondria] + GTP [mitochondria] + mesaconate [mitochondria] | several | - | - | -
(reversible) (No1) | 1.9984e-06 prot_P40925 [extracellular] + pmet_HMR_4139_REV [cytosol] -> H+ [cytosol] + NADH [cytosol] + OAA [cytosol] | several | - | - | -
(reversible) (No2) | 1.52877e-07 prot_Q5I0G3 [extracellular] + pmet_HMR_4139_REV [cytosol] -> H+ [cytosol] + NADH [cytosol] + OAA [cytosol] | several | - | - | -
(reversible) (No1) | 6.75858e-07 prot_Q14678 [extracellular] + pmet_HMR_4147_REV [mitochondria] -> CoA [mitochondria] + GTP [mitochondria] + succinate [mitochondria] | several | - | - | -
(reversible) (No2) | 1.38198e-06 prot_Q9P2R7 [extracellular] + pmet_HMR_4147_REV [mitochondria] -> CoA [mitochondria] + GTP [mitochondria] + succinate [mitochondria] | several | - | - | -
(reversible) (No3) | 6.75858e-07 prot_P53597 [extracellular] + pmet_HMR_4147_REV [mitochondria] -> CoA [mitochondria] + GTP [mitochondria] + succinate [mitochondria] | several | - | - | -
(reversible) (No4) | 6.75858e-07 prot_Q96I99 [extracellular] + pmet_HMR_4147_REV [mitochondria] -> CoA [mitochondria] + GTP [mitochondria] + succinate [mitochondria] | several | - | - | -
(reversible) (No1) | 3.91788e-06 prot_Q9P2R7 [extracellular] + pmet_HMR_4152_REV [mitochondria] -> ADP [mitochondria] + Pi [mitochondria] + succinyl-CoA [mitochondria] | several | - | - | -
(reversible) (No2) | 3.91788e-06 prot_P53597 [extracellular] + pmet_HMR_4152_REV [mitochondria] -> ADP [mitochondria] + Pi [mitochondria] + succinyl-CoA [mitochondria] | several | - | - | -
(reversible) (No3) | 4.62963e-05 prot_Q96I99 [extracellular] + pmet_HMR_4152_REV [mitochondria] -> ADP [mitochondria] + Pi [mitochondria] + succinyl-CoA [mitochondria] | several | - | - | -
(reversible) (No1) | 0.000252525 prot_P21399 [extracellular] + pmet_HMR_4454_REV [cytosol] -> citrate [cytosol] | several | - | - | -
(No1) | ATP [cytosol] + citrate [cytosol] + CoA [cytosol] + 1.73611e-05 prot_P53396 [extracellular] -> acetyl-CoA [cytosol] + ADP [cytosol] + OAA [cytosol] + Pi [cytosol] | several | - | - | -
(reversible) (No2) | 0.000252525 prot_P48200 [extracellular] + pmet_HMR_4454_REV [cytosol] -> citrate [cytosol] | several | - | - | -
(reversible) (No1) | 0.000252525 prot_Q99798 [extracellular] + pmet_HMR_4456_REV [mitochondria] -> citrate [mitochondria] | several | - | - | -
(reversible) (No2) | 0.000252525 prot_P21399 [extracellular] + pmet_HMR_4456_REV [mitochondria] -> citrate [mitochondria] | several | - | - | -
(reversible) (No1) | 5.24109e-05 prot_Q99798 [extracellular] + pmet_HMR_4458_REV [mitochondria] -> cis-aconitate [mitochondria] + H2O [mitochondria] | several | - | - | -
(reversible) (No2) | 5.24109e-05 prot_P21399 [extracellular] + pmet_HMR_4458_REV [mitochondria] -> cis-aconitate [mitochondria] + H2O [mitochondria] | several | - | - | -
(reversible) (No1) | 1.08932e-06 prot_O75874 [extracellular] + pmet_HMR_4585_REV [cytosol] -> H+ [cytosol] + NADPH [cytosol] + oxalosuccinate [cytosol] | several | - | - | -
(reversible) (No2) | 1.08932e-06 prot_P48735 [extracellular] + pmet_HMR_4585_REV [cytosol] -> H+ [cytosol] + NADPH [cytosol] + oxalosuccinate [cytosol] | several | - | - | -
(reversible) (No1) | 1.08932e-06 prot_O75874 [extracellular] + pmet_HMR_4586_REV [mitochondria] -> H+ [mitochondria] + NADPH [mitochondria] + oxalosuccinate [mitochondria] | several | - | - | -
(reversible) (No2) | 1.08932e-06 prot_P48735 [extracellular] + pmet_HMR_4586_REV [mitochondria] -> H+ [mitochondria] + NADPH [mitochondria] + oxalosuccinate [mitochondria] | several | - | - | -
(reversible) (No1) | 1.08932e-06 prot_O75874 [extracellular] + pmet_HMR_4587_REV [peroxisome] -> H+ [peroxisome] + NADPH [peroxisome] + oxalosuccinate [peroxisome] | several | - | - | -
(reversible) (No2) | 1.08932e-06 prot_P48735 [extracellular] + pmet_HMR_4587_REV [peroxisome] -> H+ [peroxisome] + NADPH [peroxisome] + oxalosuccinate [peroxisome] | several | - | - | -
(reversible) (No1) | 1.08932e-06 prot_O75874 [extracellular] + pmet_HMR_4588_REV [mitochondria] -> H+ [mitochondria] + NADH [mitochondria] + oxalosuccinate [mitochondria] | several | - | - | -
(reversible) (No2) | 1.08932e-06 prot_P48735 [extracellular] + pmet_HMR_4588_REV [mitochondria] -> H+ [mitochondria] + NADH [mitochondria] + oxalosuccinate [mitochondria] | several | - | - | -
(reversible) (No1) | 0.000252525 prot_Q99798 [extracellular] + pmet_HMR_4589_REV [mitochondria] -> cis-aconitate [mitochondria] + H2O [mitochondria] | several | - | - | -
(reversible) (No2) | 0.000252525 prot_P21399 [extracellular] + pmet_HMR_4589_REV [mitochondria] -> cis-aconitate [mitochondria] + H2O [mitochondria] | several | - | - | -
(reversible) (No1) | 1.06838e-06 prot_P31040 [extracellular] + pmet_HMR_4652_REV [mitochondria] -> fumarate [mitochondria] + ubiquinol [mitochondria] | several | - | - | -
(reversible) (No2) | 1.06838e-06 prot_P21912 [extracellular] + pmet_HMR_4652_REV [mitochondria] -> fumarate [mitochondria] + ubiquinol [mitochondria] | several | - | - | -
(reversible) (No3) | 1.06838e-06 prot_Q99643 [extracellular] + pmet_HMR_4652_REV [mitochondria] -> fumarate [mitochondria] + ubiquinol [mitochondria] | several | - | - | -
(reversible) (No4) | 1.06838e-06 prot_O14521 [extracellular] + pmet_HMR_4652_REV [mitochondria] -> fumarate [mitochondria] + ubiquinol [mitochondria] | several | - | - | -
(reversible) (No1) | 1.06838e-06 prot_P31040 [extracellular] + pmet_HMR_8743_REV [mitochondria] -> FADH2 [mitochondria] + fumarate [mitochondria] | several | - | - | -
(reversible) (No2) | 1.06838e-06 prot_P21912 [extracellular] + pmet_HMR_8743_REV [mitochondria] -> FADH2 [mitochondria] + fumarate [mitochondria] | several | - | - | -
(reversible) (No3) | 1.06838e-06 prot_Q99643 [extracellular] + pmet_HMR_8743_REV [mitochondria] -> FADH2 [mitochondria] + fumarate [mitochondria] | several | - | - | -
(reversible) (No4) | 1.06838e-06 prot_O14521 [extracellular] + pmet_HMR_8743_REV [mitochondria] -> FADH2 [mitochondria] + fumarate [mitochondria] | several | - | - | -
(reversible) (No1) | 4.65289e-06 prot_P09972 [extracellular] + pmet_HMR_8773_REV [cytosol] -> D-xylulose-1-phosphate [cytosol] | several | - | - | -
(reversible) (No2) | 4.65289e-06 prot_P05062 [extracellular] + pmet_HMR_8773_REV [cytosol] -> D-xylulose-1-phosphate [cytosol] | several | - | - | -
(reversible) (No3) | 4.65289e-06 prot_P04075 [extracellular] + pmet_HMR_8773_REV [cytosol] -> D-xylulose-1-phosphate [cytosol] | several | - | - | -
(reversible) (No1) | 3.4125e-06 prot_P38117 [extracellular] + pmet_HMR_6911_REV [mitochondria] -> FADH2 [mitochondria] + ubiquinone [mitochondria] | several | - | - | -
(reversible) (No2) | 3.4125e-06 prot_P13804 [extracellular] + pmet_HMR_6911_REV [mitochondria] -> FADH2 [mitochondria] + ubiquinone [mitochondria] | several | - | - | -
(reversible) (No3) | 3.4125e-06 prot_Q99643 [extracellular] + pmet_HMR_6911_REV [mitochondria] -> FADH2 [mitochondria] + ubiquinone [mitochondria] | several | - | - | -
(reversible) (No4) | 3.4125e-06 prot_Q16134 [extracellular] + pmet_HMR_6911_REV [mitochondria] -> FADH2 [mitochondria] + ubiquinone [mitochondria] | several | - | - | -
(reversible) (No1) | 4.59137e-06 prot_Q53FZ2 [extracellular] + pmet_HMR_0156_REV [cytosol] -> AMP [cytosol] + butyryl-CoA [cytosol] + PPi [cytosol] | several | - | - | -
(reversible) (No2) | 4.59137e-06 prot_Q68CK6 [extracellular] + pmet_HMR_0156_REV [cytosol] -> AMP [cytosol] + butyryl-CoA [cytosol] + PPi [cytosol] | several | - | - | -
(reversible) (No3) | 4.59137e-06 prot_Q08AH1 [extracellular] + pmet_HMR_0156_REV [cytosol] -> AMP [cytosol] + butyryl-CoA [cytosol] + PPi [cytosol] | several | - | - | -
(reversible) (No4) | 4.59137e-06 prot_Q6NUN0 [extracellular] + pmet_HMR_0156_REV [cytosol] -> AMP [cytosol] + butyryl-CoA [cytosol] + PPi [cytosol] | several | - | - | -
(reversible) (No5) | 4.59137e-06 prot_Q08AH3 [extracellular] + pmet_HMR_0156_REV [cytosol] -> AMP [cytosol] + butyryl-CoA [cytosol] + PPi [cytosol] | several | - | - | -
(reversible) (No6) | 4.59137e-06 prot_P0C7M7 [extracellular] + pmet_HMR_0156_REV [cytosol] -> AMP [cytosol] + butyryl-CoA [cytosol] + PPi [cytosol] | several | - | - | -
(reversible) (No1) | 4.59137e-06 prot_Q53FZ2 [extracellular] + pmet_HMR_0165_REV [cytosol] -> AMP [cytosol] + pentanoyl-CoA [cytosol] + PPi [cytosol] | several | - | - | -
(reversible) (No2) | 4.59137e-06 prot_Q68CK6 [extracellular] + pmet_HMR_0165_REV [cytosol] -> AMP [cytosol] + pentanoyl-CoA [cytosol] + PPi [cytosol] | several | - | - | -
(reversible) (No3) | 4.59137e-06 prot_Q08AH1 [extracellular] + pmet_HMR_0165_REV [cytosol] -> AMP [cytosol] + pentanoyl-CoA [cytosol] + PPi [cytosol] | several | - | - | -
(reversible) (No4) | 4.59137e-06 prot_Q6NUN0 [extracellular] + pmet_HMR_0165_REV [cytosol] -> AMP [cytosol] + pentanoyl-CoA [cytosol] + PPi [cytosol] | several | - | - | -
(reversible) (No5) | 4.59137e-06 prot_Q08AH3 [extracellular] + pmet_HMR_0165_REV [cytosol] -> AMP [cytosol] + pentanoyl-CoA [cytosol] + PPi [cytosol] | several | - | - | -
(reversible) (No6) | 4.59137e-06 prot_P0C7M7 [extracellular] + pmet_HMR_0165_REV [cytosol] -> AMP [cytosol] + pentanoyl-CoA [cytosol] + PPi [cytosol] | several | - | - | -
(reversible) (No1) | 4.59137e-06 prot_Q53FZ2 [extracellular] + pmet_HMR_0168_REV [cytosol] -> AMP [cytosol] + hexanoyl-CoA [cytosol] + PPi [cytosol] | several | - | - | -
(reversible) (No2) | 4.59137e-06 prot_Q68CK6 [extracellular] + pmet_HMR_0168_REV [cytosol] -> AMP [cytosol] + hexanoyl-CoA [cytosol] + PPi [cytosol] | several | - | - | -
(reversible) (No3) | 4.59137e-06 prot_Q08AH1 [extracellular] + pmet_HMR_0168_REV [cytosol] -> AMP [cytosol] + hexanoyl-CoA [cytosol] + PPi [cytosol] | several | - | - | -
(reversible) (No4) | 4.59137e-06 prot_Q6NUN0 [extracellular] + pmet_HMR_0168_REV [cytosol] -> AMP [cytosol] + hexanoyl-CoA [cytosol] + PPi [cytosol] | several | - | - | -
(reversible) (No5) | 4.59137e-06 prot_Q08AH3 [extracellular] + pmet_HMR_0168_REV [cytosol] -> AMP [cytosol] + hexanoyl-CoA [cytosol] + PPi [cytosol] | several | - | - | -
(reversible) (No6) | 4.59137e-06 prot_P0C7M7 [extracellular] + pmet_HMR_0168_REV [cytosol] -> AMP [cytosol] + hexanoyl-CoA [cytosol] + PPi [cytosol] | several | - | - | -
(reversible) (No1) | 4.59137e-06 prot_Q53FZ2 [extracellular] + pmet_HMR_0171_REV [cytosol] -> AMP [cytosol] + heptanoyl-CoA [cytosol] + PPi [cytosol] | several | - | - | -
(reversible) (No2) | 4.59137e-06 prot_Q68CK6 [extracellular] + pmet_HMR_0171_REV [cytosol] -> AMP [cytosol] + heptanoyl-CoA [cytosol] + PPi [cytosol] | several | - | - | -
(reversible) (No3) | 4.59137e-06 prot_Q08AH1 [extracellular] + pmet_HMR_0171_REV [cytosol] -> AMP [cytosol] + heptanoyl-CoA [cytosol] + PPi [cytosol] | several | - | - | -
(reversible) (No4) | 4.59137e-06 prot_Q6NUN0 [extracellular] + pmet_HMR_0171_REV [cytosol] -> AMP [cytosol] + heptanoyl-CoA [cytosol] + PPi [cytosol] | several | - | - | -
(reversible) (No5) | 4.59137e-06 prot_Q08AH3 [extracellular] + pmet_HMR_0171_REV [cytosol] -> AMP [cytosol] + heptanoyl-CoA [cytosol] + PPi [cytosol] | several | - | - | -
(reversible) (No6) | 4.59137e-06 prot_P0C7M7 [extracellular] + pmet_HMR_0171_REV [cytosol] -> AMP [cytosol] + heptanoyl-CoA [cytosol] + PPi [cytosol] | several | - | - | -
(reversible) (No1) | 4.59137e-06 prot_Q53FZ2 [extracellular] + pmet_HMR_0174_REV [cytosol] -> AMP [cytosol] + octanoyl-CoA [cytosol] + PPi [cytosol] | several | - | - | -
(reversible) (No2) | 4.59137e-06 prot_Q68CK6 [extracellular] + pmet_HMR_0174_REV [cytosol] -> AMP [cytosol] + octanoyl-CoA [cytosol] + PPi [cytosol] | several | - | - | -
(reversible) (No3) | 4.59137e-06 prot_Q08AH1 [extracellular] + pmet_HMR_0174_REV [cytosol] -> AMP [cytosol] + octanoyl-CoA [cytosol] + PPi [cytosol] | several | - | - | -
(reversible) (No4) | 4.59137e-06 prot_Q6NUN0 [extracellular] + pmet_HMR_0174_REV [cytosol] -> AMP [cytosol] + octanoyl-CoA [cytosol] + PPi [cytosol] | several | - | - | -
(reversible) (No5) | 4.59137e-06 prot_Q08AH3 [extracellular] + pmet_HMR_0174_REV [cytosol] -> AMP [cytosol] + octanoyl-CoA [cytosol] + PPi [cytosol] | several | - | - | -
(reversible) (No6) | 4.59137e-06 prot_P0C7M7 [extracellular] + pmet_HMR_0174_REV [cytosol] -> AMP [cytosol] + octanoyl-CoA [cytosol] + PPi [cytosol] | several | - | - | -
(reversible) (No1) | 4.59137e-06 prot_Q53FZ2 [extracellular] + pmet_HMR_0177_REV [cytosol] -> AMP [cytosol] + nonanoyl-CoA [cytosol] + PPi [cytosol] | several | - | - | -
(reversible) (No2) | 4.59137e-06 prot_Q68CK6 [extracellular] + pmet_HMR_0177_REV [cytosol] -> AMP [cytosol] + nonanoyl-CoA [cytosol] + PPi [cytosol] | several | - | - | -
(reversible) (No3) | 4.59137e-06 prot_Q08AH1 [extracellular] + pmet_HMR_0177_REV [cytosol] -> AMP [cytosol] + nonanoyl-CoA [cytosol] + PPi [cytosol] | several | - | - | -
(reversible) (No4) | 4.59137e-06 prot_Q6NUN0 [extracellular] + pmet_HMR_0177_REV [cytosol] -> AMP [cytosol] + nonanoyl-CoA [cytosol] + PPi [cytosol] | several | - | - | -
(reversible) (No5) | 4.59137e-06 prot_Q08AH3 [extracellular] + pmet_HMR_0177_REV [cytosol] -> AMP [cytosol] + nonanoyl-CoA [cytosol] + PPi [cytosol] | several | - | - | -
(reversible) (No6) | 4.59137e-06 prot_P0C7M7 [extracellular] + pmet_HMR_0177_REV [cytosol] -> AMP [cytosol] + nonanoyl-CoA [cytosol] + PPi [cytosol] | several | - | - | -
(reversible) (No1) | 4.59137e-06 prot_Q53FZ2 [extracellular] + pmet_HMR_0180_REV [cytosol] -> AMP [cytosol] + decanoyl-CoA [cytosol] + PPi [cytosol] | several | - | - | -
(reversible) (No2) | 4.59137e-06 prot_Q68CK6 [extracellular] + pmet_HMR_0180_REV [cytosol] -> AMP [cytosol] + decanoyl-CoA [cytosol] + PPi [cytosol] | several | - | - | -
(reversible) (No3) | 4.59137e-06 prot_Q08AH1 [extracellular] + pmet_HMR_0180_REV [cytosol] -> AMP [cytosol] + decanoyl-CoA [cytosol] + PPi [cytosol] | several | - | - | -
(reversible) (No4) | 4.59137e-06 prot_Q6NUN0 [extracellular] + pmet_HMR_0180_REV [cytosol] -> AMP [cytosol] + decanoyl-CoA [cytosol] + PPi [cytosol] | several | - | - | -
(reversible) (No5) | 4.59137e-06 prot_Q08AH3 [extracellular] + pmet_HMR_0180_REV [cytosol] -> AMP [cytosol] + decanoyl-CoA [cytosol] + PPi [cytosol] | several | - | - | -
(reversible) (No6) | 4.59137e-06 prot_P0C7M7 [extracellular] + pmet_HMR_0180_REV [cytosol] -> AMP [cytosol] + decanoyl-CoA [cytosol] + PPi [cytosol] | several | - | - | -
(reversible) (No1) | 4.59137e-06 prot_Q53FZ2 [extracellular] + pmet_HMR_0184_REV [cytosol] -> AMP [cytosol] + PPi [cytosol] + undecanoyl-CoA [cytosol] | several | - | - | -
(reversible) (No2) | 4.59137e-06 prot_Q68CK6 [extracellular] + pmet_HMR_0184_REV [cytosol] -> AMP [cytosol] + PPi [cytosol] + undecanoyl-CoA [cytosol] | several | - | - | -
(reversible) (No3) | 4.59137e-06 prot_Q08AH1 [extracellular] + pmet_HMR_0184_REV [cytosol] -> AMP [cytosol] + PPi [cytosol] + undecanoyl-CoA [cytosol] | several | - | - | -
(reversible) (No4) | 4.59137e-06 prot_Q6NUN0 [extracellular] + pmet_HMR_0184_REV [cytosol] -> AMP [cytosol] + PPi [cytosol] + undecanoyl-CoA [cytosol] | several | - | - | -
(reversible) (No5) | 4.59137e-06 prot_Q08AH3 [extracellular] + pmet_HMR_0184_REV [cytosol] -> AMP [cytosol] + PPi [cytosol] + undecanoyl-CoA [cytosol] | several | - | - | -
(reversible) (No6) | 4.59137e-06 prot_P0C7M7 [extracellular] + pmet_HMR_0184_REV [cytosol] -> AMP [cytosol] + PPi [cytosol] + undecanoyl-CoA [cytosol] | several | - | - | -
(reversible) (No1) | 0.00957854 prot_O60488 [extracellular] + pmet_HMR_0188_REV [cytosol] -> AMP [cytosol] + lauroyl-CoA [cytosol] + PPi [cytosol] | several | - | - | -
(reversible) (No2) | 0.00957854 prot_Q96GR2 [extracellular] + pmet_HMR_0188_REV [cytosol] -> AMP [cytosol] + lauroyl-CoA [cytosol] + PPi [cytosol] | several | - | - | -
(reversible) (No3) | 0.00957854 prot_O95573 [extracellular] + pmet_HMR_0188_REV [cytosol] -> AMP [cytosol] + lauroyl-CoA [cytosol] + PPi [cytosol] | several | - | - | -
(reversible) (No4) | 0.00957854 prot_Q5FVE4 [extracellular] + pmet_HMR_0188_REV [cytosol] -> AMP [cytosol] + lauroyl-CoA [cytosol] + PPi [cytosol] | several | - | - | -
(reversible) (No5) | 0.00957854 prot_O14975 [extracellular] + pmet_HMR_0188_REV [cytosol] -> AMP [cytosol] + lauroyl-CoA [cytosol] + PPi [cytosol] | several | - | - | -
(reversible) (No6) | 0.00957854 prot_P33121 [extracellular] + pmet_HMR_0188_REV [cytosol] -> AMP [cytosol] + lauroyl-CoA [cytosol] + PPi [cytosol] | several | - | - | -
(reversible) (No7) | 0.00957854 prot_Q9UKU0 [extracellular] + pmet_HMR_0188_REV [cytosol] -> AMP [cytosol] + lauroyl-CoA [cytosol] + PPi [cytosol] | several | - | - | -
(reversible) (No8) | 0.00957854 prot_Q9ULC5 [extracellular] + pmet_HMR_0188_REV [cytosol] -> AMP [cytosol] + lauroyl-CoA [cytosol] + PPi [cytosol] | several | - | - | -
(reversible) (No1) | 0.00957854 prot_O60488 [extracellular] + pmet_HMR_0192_REV [cytosol] -> AMP [cytosol] + PPi [cytosol] + tridecanoyl-CoA [cytosol] | several | - | - | -
(reversible) (No2) | 0.00957854 prot_Q96GR2 [extracellular] + pmet_HMR_0192_REV [cytosol] -> AMP [cytosol] + PPi [cytosol] + tridecanoyl-CoA [cytosol] | several | - | - | -
(reversible) (No3) | 0.00957854 prot_O95573 [extracellular] + pmet_HMR_0192_REV [cytosol] -> AMP [cytosol] + PPi [cytosol] + tridecanoyl-CoA [cytosol] | several | - | - | -
(reversible) (No4) | 0.00957854 prot_Q5FVE4 [extracellular] + pmet_HMR_0192_REV [cytosol] -> AMP [cytosol] + PPi [cytosol] + tridecanoyl-CoA [cytosol] | several | - | - | -
(reversible) (No5) | 0.00957854 prot_O14975 [extracellular] + pmet_HMR_0192_REV [cytosol] -> AMP [cytosol] + PPi [cytosol] + tridecanoyl-CoA [cytosol] | several | - | - | -
(reversible) (No6) | 0.00957854 prot_P33121 [extracellular] + pmet_HMR_0192_REV [cytosol] -> AMP [cytosol] + PPi [cytosol] + tridecanoyl-CoA [cytosol] | several | - | - | -
(reversible) (No7) | 0.00957854 prot_Q9UKU0 [extracellular] + pmet_HMR_0192_REV [cytosol] -> AMP [cytosol] + PPi [cytosol] + tridecanoyl-CoA [cytosol] | several | - | - | -
(reversible) (No8) | 0.00957854 prot_Q9ULC5 [extracellular] + pmet_HMR_0192_REV [cytosol] -> AMP [cytosol] + PPi [cytosol] + tridecanoyl-CoA [cytosol] | several | - | - | -
(reversible) (No1) | 0.00957854 prot_O60488 [extracellular] + pmet_HMR_0196_REV [cytosol] -> AMP [cytosol] + myristoyl-CoA [cytosol] + PPi [cytosol] | several | - | - | -
(reversible) (No2) | 0.00957854 prot_Q96GR2 [extracellular] + pmet_HMR_0196_REV [cytosol] -> AMP [cytosol] + myristoyl-CoA [cytosol] + PPi [cytosol] | several | - | - | -
(reversible) (No3) | 0.00957854 prot_O95573 [extracellular] + pmet_HMR_0196_REV [cytosol] -> AMP [cytosol] + myristoyl-CoA [cytosol] + PPi [cytosol] | several | - | - | -
(reversible) (No4) | 0.00957854 prot_Q5FVE4 [extracellular] + pmet_HMR_0196_REV [cytosol] -> AMP [cytosol] + myristoyl-CoA [cytosol] + PPi [cytosol] | several | - | - | -
(reversible) (No5) | 0.00957854 prot_O14975 [extracellular] + pmet_HMR_0196_REV [cytosol] -> AMP [cytosol] + myristoyl-CoA [cytosol] + PPi [cytosol] | several | - | - | -
(reversible) (No6) | 0.00957854 prot_P33121 [extracellular] + pmet_HMR_0196_REV [cytosol] -> AMP [cytosol] + myristoyl-CoA [cytosol] + PPi [cytosol] | several | - | - | -
(reversible) (No7) | 0.00957854 prot_Q9UKU0 [extracellular] + pmet_HMR_0196_REV [cytosol] -> AMP [cytosol] + myristoyl-CoA [cytosol] + PPi [cytosol] | several | - | - | -
(reversible) (No8) | 0.00957854 prot_Q9ULC5 [extracellular] + pmet_HMR_0196_REV [cytosol] -> AMP [cytosol] + myristoyl-CoA [cytosol] + PPi [cytosol] | several | - | - | -
(reversible) (No1) | 0.00957854 prot_O60488 [extracellular] + pmet_HMR_0200_REV [cytosol] -> (9E)-tetradecenoic acid [cytosol] + ATP [cytosol] + CoA [cytosol] | several | - | - | -
(reversible) (No2) | 0.00957854 prot_Q96GR2 [extracellular] + pmet_HMR_0200_REV [cytosol] -> (9E)-tetradecenoic acid [cytosol] + ATP [cytosol] + CoA [cytosol] | several | - | - | -
(reversible) (No3) | 0.00957854 prot_O95573 [extracellular] + pmet_HMR_0200_REV [cytosol] -> (9E)-tetradecenoic acid [cytosol] + ATP [cytosol] + CoA [cytosol] | several | - | - | -
(reversible) (No4) | 0.00957854 prot_Q5FVE4 [extracellular] + pmet_HMR_0200_REV [cytosol] -> (9E)-tetradecenoic acid [cytosol] + ATP [cytosol] + CoA [cytosol] | several | - | - | -
(reversible) (No5) | 0.00957854 prot_O14975 [extracellular] + pmet_HMR_0200_REV [cytosol] -> (9E)-tetradecenoic acid [cytosol] + ATP [cytosol] + CoA [cytosol] | several | - | - | -
(reversible) (No6) | 0.00957854 prot_P33121 [extracellular] + pmet_HMR_0200_REV [cytosol] -> (9E)-tetradecenoic acid [cytosol] + ATP [cytosol] + CoA [cytosol] | several | - | - | -
(reversible) (No7) | 0.00957854 prot_Q9UKU0 [extracellular] + pmet_HMR_0200_REV [cytosol] -> (9E)-tetradecenoic acid [cytosol] + ATP [cytosol] + CoA [cytosol] | several | - | - | -
(reversible) (No8) | 0.00957854 prot_Q9ULC5 [extracellular] + pmet_HMR_0200_REV [cytosol] -> (9E)-tetradecenoic acid [cytosol] + ATP [cytosol] + CoA [cytosol] | several | - | - | -
(reversible) (No1) | 0.00957854 prot_O60488 [extracellular] + pmet_HMR_0204_REV [cytosol] -> (7Z)-tetradecenoic acid [cytosol] + ATP [cytosol] + CoA [cytosol] | several | - | - | -
(reversible) (No2) | 0.00957854 prot_Q96GR2 [extracellular] + pmet_HMR_0204_REV [cytosol] -> (7Z)-tetradecenoic acid [cytosol] + ATP [cytosol] + CoA [cytosol] | several | - | - | -
(reversible) (No3) | 0.00957854 prot_O95573 [extracellular] + pmet_HMR_0204_REV [cytosol] -> (7Z)-tetradecenoic acid [cytosol] + ATP [cytosol] + CoA [cytosol] | several | - | - | -
(reversible) (No4) | 0.00957854 prot_Q5FVE4 [extracellular] + pmet_HMR_0204_REV [cytosol] -> (7Z)-tetradecenoic acid [cytosol] + ATP [cytosol] + CoA [cytosol] | several | - | - | -
(reversible) (No5) | 0.00957854 prot_O14975 [extracellular] + pmet_HMR_0204_REV [cytosol] -> (7Z)-tetradecenoic acid [cytosol] + ATP [cytosol] + CoA [cytosol] | several | - | - | -

Subsystem: Transport